Path2Models BMID000000140704: Benzoate degradation
Organism: Mycobacterium sp. (strain MCS)
20 reactions and 114 genes.
The model assigns no subsystems; reactions are grouped by the KEGG pathway of their KEGG reaction, so a group may be only a fragment of its pathway. Arrows are two-way because the pipeline did not curate directions.

1. (S)-3-Hydroxybutanoyl-CoA hydro-lyase, EC 4.2.1.-, 4.2.1.116, 4.2.1.17, 4.2.1.55
   H2O + crotonoyl-CoA(4-) ⇌ (S)-3-hydroxybutanoyl-CoA(4-)  (intracellular)
   Genes: Mmcs_0615 or Mmcs_0911 or Mmcs_0976 or Mmcs_0978 or Mmcs_1771 or Mmcs_1858 or Mmcs_2088 or Mmcs_2445 or Mmcs_3623 or Mmcs_4070 or Mmcs_4155 or Mmcs_4156 or Mmcs_4309 or Mmcs_4399 or Mmcs_4431 or Mmcs_4492 or Mmcs_4607 or Mmcs_4628 or Mmcs_4683 or Mmcs_4986 or MetaCyc_GHQ8_181_MONOMER or MetaCyc_GHQ8_1776_MONOMER or MetaCyc_GHQ8_1777_MONOMER or MetaCyc_GHQ8_1778_MONOMER or MetaCyc_GHQ8_1780_MONOMER or MetaCyc_GHQ8_1911_MONOMER or MetaCyc_GHQ8_2682_MONOMER or MetaCyc_GHQ8_2778_MONOMER or MetaCyc_GHQ8_3236_MONOMER or MetaCyc_GHQ8_3572_MONOMER or MetaCyc_GHQ8_3800_MONOMER or MetaCyc_GHQ8_3855_MONOMER or MetaCyc_GHQ8_4445_MONOMER

2. (S)-3-Hydroxybutanoyl-CoA:NADP+ oxidoreductase, EC 1.1.1.157, 1.1.1.35
   H(+) + acetoacetyl-CoA(4-) + NADPH ⇌ (S)-3-hydroxybutanoyl-CoA(4-) + NADP(+)  (intracellular)
   Genes: Mmcs_0637 or Mmcs_4492

3. R05622, EC 1.14.12.10
   H(+) + benzoate + dioxygen + NADPH ⇌ (1R,6S)-1,6-dihydroxycyclohexa-2,4-diene-1-carboxylate + NADP(+)  (intracellular)
   Genes: Mmcs_1371 or Mmcs_1372 or Mmcs_1373

4. R05621, EC 1.14.12.10
   H(+) + NADH(2-) + benzoate + dioxygen ⇌ (1R,6S)-1,6-dihydroxycyclohexa-2,4-diene-1-carboxylate + NAD(+)  (intracellular)
   Genes: Mmcs_1371 or Mmcs_1372 or Mmcs_1373

5. benzene,NADH:oxygene 1,2-oxidoreductase, EC 1.14.12.3
   H(+) + NADH(2-) + benzene + dioxygen ⇌ cis-1,2-dihydrobenzene-1,2-diol + NAD(+)  (intracellular)
   Genes: Mmcs_3219

6. R05582, EC 1.1.1.-
   H(+) + NADH(2-) + 2-ketocyclohexane-1-carboxyl-CoA ⇌ 2-hydroxy-cyclohexane-1-carboxyl-CoA + NAD(+)  (intracellular)
   Genes: Mmcs_3711

7. acetaldehyde:NAD+ oxidoreductase (CoA-acetylating), EC 1.2.1.10
   H(+) + NADH(2-) + acetyl-CoA(4-) ⇌ CoA + acetaldehyde + NAD(+)  (intracellular)
   Genes: Mmcs_4660 or Mmcs_5437 or MetaCyc_GHQ8_93_MONOMER or MetaCyc_GHQ8_200_MONOMER or MetaCyc_GHQ8_220_MONOMER or MetaCyc_GHQ8_618_MONOMER or MetaCyc_GHQ8_1674_MONOMER or MetaCyc_GHQ8_1793_MONOMER or MetaCyc_GHQ8_1796_MONOMER or MetaCyc_GHQ8_2022_MONOMER or MetaCyc_GHQ8_2560_MONOMER or MetaCyc_GHQ8_3713_MONOMER or MetaCyc_GHQ8_3755_MONOMER or MetaCyc_GHQ8_4441_MONOMER or MetaCyc_GHQ8_4629_MONOMER or MetaCyc_GHQ8_4835_MONOMER or MetaCyc_GHQ8_5497_MONOMER or MetaCyc_GHQ8_4712_MONOMER

8. 4-hydroxy-2-oxopentanoate pyruvate-lyase (acetaldehyde-forming), EC 4.1.3.39
   pyruvate + acetaldehyde ⇌ 4-hydroxy-2-oxopentanoate  (intracellular)
   Genes: Mmcs_4659 or Mmcs_5438 or MetaCyc_GHQ8_5498_MONOMER or MetaCyc_GHQ8_4711_MONOMER

9. 3-oxoadipate:NADP+ oxidoreductase, EC 1.3.1.32
   H(+) + maleylacetate + NADPH ⇌ NADP(+) + 3-oxoadipate  (intracellular)
   Genes: MetaCyc_GHQ8_4702_MONOMER

10. 4-carboxymethylbut-3-en-4-olide enol-lactonohydrolase, EC 3.1.1.24
   H2O + 5-oxo-4,5-dihydro-2-furylacetate ⇌ H(+) + 3-oxoadipate  (intracellular)
   Genes: Mmcs_1367 or Mmcs_1701 or MetaCyc_GHQ8_1376_MONOMER

11. Succinyl-CoA:3-oxoadipate CoA-transferase, EC 2.8.3.6
   3-oxoadipate + succinyl-CoA(5-) ⇌ 3-oxoadipyl-CoA(5-) + succinate(2-)  (intracellular)
   Genes: Mmcs_1702 or Mmcs_1703

12. Succinyl-CoA:acetyl-CoA C-acyltransferase, EC 2.3.1.-, 2.3.1.16, 2.3.1.174
   CoA + 3-oxoadipyl-CoA(5-) ⇌ acetyl-CoA(4-) + succinyl-CoA(5-)  (intracellular)
   Genes: Mmcs_2317 or Mmcs_3741 or Mmcs_4080 or Mmcs_4174

13. Acetyl-CoA:acetyl-CoA C-acetyltransferase, EC 2.3.1.16, 2.3.1.9
   CoA + acetoacetyl-CoA(4-) ⇌ 2 acetyl-CoA(4-)  (intracellular)
   Genes: Mmcs_0241 or Mmcs_1517 or Mmcs_1758 or Mmcs_1769 or Mmcs_2792 or Mmcs_3099 or Mmcs_3224 or Mmcs_3796 or Mmcs_3864 or Mmcs_4152 or Mmcs_4325 or Mmcs_4493 or Mmcs_4636 or Mmcs_4678 or Mmcs_4690

14. Protocatechuate:oxygen 3,4-oxidoreductase (decyclizing), EC 1.13.11.3
   2 H(+) + 3-carboxy-cis,cis-muconate(3-) ⇌ 3,4-dihydroxybenzoate + dioxygen  (intracellular)
   Genes: Mmcs_1698 or Mmcs_1699 or MetaCyc_GHQ8_1709_MONOMER or MetaCyc_GHQ8_1710_MONOMER

15. Catechol:oxygen 1,2-oxidoreductase(decyclizing), EC 1.13.11.1
   2 H(+) + cis,cis-muconate ⇌ catechol + dioxygen  (intracellular)
   Genes: Mmcs_1376 or MetaCyc_GHQ8_1385_MONOMER

16. 2-Carboxy-2,5-dihydro-5-oxofuran-2-acetate lyase (decyclizing), EC 5.5.1.2
   H(+) + 3-carboxy-cis,cis-muconate(3-) ⇌ 2-(carboxylatomethyl)-5-oxo-2,5-dihydro-2-furoate(2-)  (intracellular)
   Genes: Mmcs_1700 or MetaCyc_GHQ8_1711_MONOMER

17. 4-Carboxymuconolactone carboxy-lyase, EC 4.1.1.44
   H(+) + 2-(carboxylatomethyl)-5-oxo-2,5-dihydro-2-furoate(2-) ⇌ CO(2) + 5-oxo-4,5-dihydro-2-furylacetate  (intracellular)
   Genes: Mmcs_0333 or Mmcs_1701 or Mmcs_4575 or Mmcs_4793 or MetaCyc_GHQ8_336_MONOMER or MetaCyc_GHQ8_638_MONOMER or MetaCyc_GHQ8_1712_MONOMER or MetaCyc_GHQ8_2605_MONOMER or MetaCyc_GHQ8_2773_MONOMER or MetaCyc_GHQ8_3254_MONOMER or MetaCyc_GHQ8_3744_MONOMER or MetaCyc_GHQ8_3783_MONOMER or MetaCyc_GHQ8_4626_MONOMER or MetaCyc_GHQ8_4845_MONOMER

18. 5-oxo-2,5-dihydrofuran-2-acetate delta3-delat2-isomerase, EC 5.3.3.4
   5-oxo-2,5-dihydro-2-furylacetate ⇌ 5-oxo-4,5-dihydro-2-furylacetate  (intracellular)
   Genes: Mmcs_1377 or MetaCyc_GHQ8_1386_MONOMER

19. 4-Oxalocrotonate carboxy-lyase, EC 4.1.1.77
   H(+) + (3E)-2-oxohex-3-enedioate ⇌ CO(2) + 2-Hydroxy-2,4-pentadienoate  (intracellular)
   Genes: Mmcs_4661 or Mmcs_5436 or MetaCyc_GHQ8_5496_MONOMER or MetaCyc_GHQ8_4713_MONOMER

20. 2,5-Dihydro-5-oxofuran-2-acetate lyase (decyclizing), EC 5.5.1.1
   H(+) + cis,cis-muconate ⇌ 5-oxo-2,5-dihydro-2-furylacetate  (intracellular)
   Genes: MetaCyc_GHQ8_1384_MONOMER